Cysteine and methionine metabolism - Porphyromonas gingivalis W83
KEGG pathway pgi00270
Organism: Porphyromonas gingivalis W83 (Prokaryotes > Bacteria > Bacteroidota > Porphyromonas)
Derived from the reference map by orthology, which does not show that the pathway is active here.
Class: Metabolism > Amino acid metabolism

## Cysteine biosynthesis, methionine => cysteine (module M00609, partly present)
Step 1: L-Methionine => S-Adenosyl-L-methionine. Orthophosphate + Diphosphate + S-Adenosyl-L-methionine <=> ATP + L-Methionine + H2O (R00177, EC 2.5.1.6). Catalysed by S-adenosylmethionine synthetase: metK (PG_1896).
Step 2: S-Adenosyl-L-methionine => S-Adenosyl-L-homocysteine. Reaction R10404. No gene is listed for this step.
Step 3: S-Adenosyl-L-homocysteine => S-Ribosyl-L-homocysteine. S-Adenosyl-L-homocysteine + H2O <=> S-Ribosyl-L-homocysteine + Adenine (R00194, EC 3.2.2.9). Catalysed by adenosylhomocysteine nucleosidase: mtn (PG_0497).
Step 4: S-Ribosyl-L-homocysteine => L-Homocysteine. S-Ribosyl-L-homocysteine <=> (S)-4,5-Dihydroxypentane-2,3-dione + L-Homocysteine (R01291, EC 4.4.1.21). Catalysed by S-ribosylhomocysteine lyase: luxS (PG_0498).
Step 5: L-Homocysteine => L-Cystathionine. Reaction R10305. No gene is listed for this step.
Step 6: L-Cystathionine <=> L-Cysteine. Reaction R01001. No gene is listed for this step.

## Further reactions
* 5'-Methylthioadenosine => 5-Methylthio-D-ribose. 5'-Methylthioadenosine + H2O <=> Adenine + 5-Methylthio-D-ribose (R01401, EC 3.2.2.9). Catalysed by adenosylhomocysteine nucleosidase: mtn.
* L-Aspartate => 4-Phospho-L-aspartate. ATP + L-Aspartate <=> ADP + 4-Phospho-L-aspartate (R00480, EC 2.7.2.4). Catalysed by aspartate kinase: lysC (PG_2189).
* 4-Phospho-L-aspartate => L-Aspartate 4-semialdehyde. L-Aspartate 4-semialdehyde + Orthophosphate + NADP+ <=> 4-Phospho-L-aspartate + NADPH + H+ (R02291, EC 1.2.1.11). Catalysed by aspartate-semialdehyde dehydrogenase: asd (PG_0571).
* L-Serine <=> O-Acetyl-L-serine. L-Serine + Acetyl-CoA <=> O-Acetyl-L-serine + CoA (R00586, EC 2.3.1.30). Catalysed by serine O-acetyltransferase: PG_0115.
* L-Methionine => Methanethiol. L-Methionine + H2O <=> Methanethiol + Ammonia + 2-Oxobutanoate (R00654, EC 4.4.1.11). Catalysed by methionine-gamma-lyase: megL (PG_0343).
* 5'-Methylthioadenosine => 5'-S-Methyl-5'-thioinosine. 5'-Methylthioadenosine + H2O <=> 5'-S-Methyl-5'-thioinosine + Ammonia (R09660, EC 3.5.4.31). Catalysed by 5-methylthioadenosine/S-adenosylhomocysteine deaminase: PG_0559.
* S-Inosyl-L-homocysteine => S-Adenosyl-L-homocysteine. S-Adenosyl-L-homocysteine + H2O <=> S-Inosyl-L-homocysteine + Ammonia (R00193, EC 3.5.4.28). Catalysed by 5-methylthioadenosine/S-adenosylhomocysteine deaminase: PG_0559.
* 2-Oxobutanoate <=> (S)-2-Aminobutanoate. (S)-2-Aminobutanoate + 2-Oxoglutarate <=> 2-Oxobutanoate + L-Glutamate (R10991, EC 2.6.1.42). Catalysed by branched-chain amino acid aminotransferase: ilvE (PG_1290).
* L-Serine => Dehydroalanine. L-Serine <=> Dehydroalanine + H2O (R00590, EC 4.3.1.17). Catalysed by L-serine dehydratase: sda (PG_0084).
* O-Phospho-L-serine <=> 3-Phosphonooxypyruvate. O-Phospho-L-serine + 2-Oxoglutarate <=> 3-Phosphonooxypyruvate + L-Glutamate (R04173, EC 2.6.1.52). Catalysed by phosphoserine aminotransferase: serC (PG_1278).
* 3-Phosphonooxypyruvate <=> 3-Phospho-D-glycerate. 3-Phospho-D-glycerate + NAD+ <=> 3-Phosphonooxypyruvate + NADH + H+ (R01513, EC 1.1.1.95). Catalysed by D-3-phosphoglycerate dehydrogenase / 2-oxoglutarate reductase: PG_1279.
* (2R)-3-Sulfolactate <=> 3-Sulfopyruvate. (2R)-3-Sulfolactate + NAD+ <=> 3-Sulfopyruvate + NADH + H+ (R07136, EC 1.1.1.37). Catalysed by malate dehydrogenase: mdh (PG_1949).
